Alanine and Aspartate Metabolism in an organism or community that the file does not name
Subsystem of completeGapfilledEcoliModel (Tjmoutinho/CANYUNs), a genome-scale metabolic model of an organism or community that the file does not name. It holds 9 reactions and 14 genes.
The model file names no subsystems; reactions are grouped by the subsystem or pathway that their identifiers have in BiGG, VMH, KEGG or MetaCyc, so a group may be only a fragment of its pathway.

- L-Alanine <=> D-Alanine in the cytosol. Alanine racemase (EC 5.1.1.1), encoded by fig_511145_12_peg_1235_b1190_VBIEscCol129921_1235_ or fig_511145_12_peg_4171_b4053_VBIEscCol129921_4171_.
- D-Alanine + Flavin adenine dinucleotide oxidized + H2O => Flavin adenine dinucleotide reduced + Ammonium + Pyruvate in the cytosol. D-Amino acid dehydrogenase (EC 1.4.99.1), encoded by fig_511145_12_peg_1234_b1189_VBIEscCol129921_1234_.
- 2-Oxoglutarate + L-Alanine <=> L-Glutamate + Pyruvate in the cytosol. L-alanine transaminase (EC 2.6.1.2), encoded by fig_511145_12_peg_2384_b2290_VBIEscCol129921_2384_ or fig_511145_12_peg_2477_b2379_VBIEscCol129921_2477_ or fig_511145_12_peg_4487_b4340_VBIEscCol129921_4487_.
- 2-Oxoglutarate + L-Aspartate <=> L-Glutamate + Oxaloacetate in the cytosol. Aspartate transaminase (EC 2.6.1.1), encoded by fig_511145_12_peg_4487_b4340_VBIEscCol129921_4487_ or fig_511145_12_peg_629_b0600_VBIEscCol129921_0629_ or fig_511145_12_peg_959_b0928_VBIEscCol129921_0959_.
- L-Asparagine + H2O => L-Aspartate + Ammonium in the periplasm. L-asparaginase (EC 3.5.1.1, 3.5.1.38, 3.5.5.4), encoded by fig_511145_12_peg_3051_b2957_VBIEscCol129921_3051_.
- L-Asparagine + H2O => L-Aspartate + Ammonium in the cytosol. L-asparaginase (EC 3.5.1.1, 3.5.1.38, 3.5.5.4), encoded by fig_511145_12_peg_1840_b1767_VBIEscCol129921_1840_ or fig_511145_12_peg_3051_b2957_VBIEscCol129921_3051_ or fig_511145_12_peg_855_b0828_VBIEscCol129921_0855_.
- L-Aspartate + ATP + L-Glutamine + H2O => AMP + L-Asparagine + L-Glutamate + H+ + Diphosphate in the cytosol. Asparagine synthase (glutamine-hydrolysing) (EC 6.3.5.4), encoded by fig_511145_12_peg_697_b0674_VBIEscCol129921_0697_.
- L-Aspartate + ATP + Ammonium => AMP + L-Asparagine + H+ + Diphosphate in the cytosol. Asparagine synthetase (EC 6.3.1.1, 6.3.5.4), encoded by fig_511145_12_peg_3869_b3744_VBIEscCol129921_3869_.
- L-Aspartate => Fumarate + Ammonium in the cytosol. L-aspartase (EC 4.3.1.1), encoded by fig_511145_12_peg_4270_b4139_VBIEscCol129921_4270_.

Genes: fig_511145_12_peg_1235_b1190_VBIEscCol129921_1235_, fig_511145_12_peg_4171_b4053_VBIEscCol129921_4171_, fig_511145_12_peg_2384_b2290_VBIEscCol129921_2384_, fig_511145_12_peg_2477_b2379_VBIEscCol129921_2477_, fig_511145_12_peg_4487_b4340_VBIEscCol129921_4487_, fig_511145_12_peg_1840_b1767_VBIEscCol129921_1840_, fig_511145_12_peg_3051_b2957_VBIEscCol129921_3051_, fig_511145_12_peg_855_b0828_VBIEscCol129921_0855_, fig_511145_12_peg_697_b0674_VBIEscCol129921_0697_, fig_511145_12_peg_3869_b3744_VBIEscCol129921_3869_, fig_511145_12_peg_4270_b4139_VBIEscCol129921_4270_, fig_511145_12_peg_629_b0600_VBIEscCol129921_0629_, fig_511145_12_peg_959_b0928_VBIEscCol129921_0959_, fig_511145_12_peg_1234_b1189_VBIEscCol129921_1234_